# Pyrimidine metabolism - Variovorax paradoxus S110
KEGG pathway vap00240
Organism: Variovorax paradoxus S110 (Prokaryotes > Bacteria > Betaproteobacteria > Variovorax)
The steps and any description are KEGG's general ones. This genome's genes are matched to them by orthology.
Class: Metabolism > Nucleotide metabolism

Pyrimidine deoxyribonucleotide biosynthesis, UDP => dTTP (module M00938, complete in this genome):
Step 1: UDP => dUDP. dUDP + Thioredoxin disulfide + H2O <=> Thioredoxin + UDP (R02018, EC 1.17.4.1). Catalysed by ribonucleoside-diphosphate reductase alpha chain: Vapar_0956; ribonucleoside-diphosphate reductase beta chain: Vapar_0955.
Step 2: dUDP <=> dUTP. ATP + dUDP <=> ADP + dUTP (R02331, EC 2.7.4.6). Catalysed by nucleoside-diphosphate kinase: Vapar_2183.
Step 3: dUTP => dUMP. dUTP + H2O <=> dUMP + Diphosphate (R02100, EC 3.6.1.23). Catalysed by dUTP diphosphatase: Vapar_3440.
Step 4: dUMP => dTMP. dUMP + 5,10-Methylenetetrahydrofolate <=> Dihydrofolate + dTMP (R02101, EC 2.1.1.45). Catalysed by thymidylate synthase: Vapar_1664.
Step 5: dTMP => dTDP. ATP + dTMP <=> ADP + dTDP (R02094, EC 2.7.4.9). Catalysed by dTMP kinase: Vapar_2858.
Step 6: dTDP <=> dTTP. ATP + dTDP <=> ADP + dTTP (R02093, EC 2.7.4.6). Catalysed by nucleoside-diphosphate kinase: Vapar_2183.

Pyrimidine ribonucleotide biosynthesis, UMP => UDP/UTP,CDP/CTP (module M00052, complete in this genome):
Step 1: UMP <=> UDP. ATP + UMP <=> ADP + UDP (R00158, EC 2.7.4.22). Catalysed by uridylate kinase: Vapar_2601.
Step 2: UDP <=> UTP. ATP + UDP <=> ADP + UTP (R00156, EC 2.7.4.6). Catalysed by nucleoside-diphosphate kinase: Vapar_2183.
Step 3: UTP => CTP. ATP + UTP + Ammonia <=> ADP + Orthophosphate + CTP (R00571, EC 6.3.4.2). Catalysed by CTP synthase: Vapar_3443. Alternatively: ATP + UTP + L-Glutamine + H2O <=> ADP + Orthophosphate + CTP + L-Glutamate (R00573, EC 6.3.4.2). Catalysed by CTP synthase: Vapar_3443.
Step 4: CTP <=> CDP. ATP + CDP <=> ADP + CTP (R00570, EC 2.7.4.6). Catalysed by nucleoside-diphosphate kinase: Vapar_2183.

Pyrimidine degradation, uracil => 3-hydroxypropanoate (module M00939, complete in this genome):
Step 1: Uracil => (Z)-3-Ureidoacrylate peracid. Uracil + Reduced FMN + Oxygen <=> (Z)-3-Ureidoacrylate peracid + FMN (R09936, EC 1.14.99.46). Catalysed by pyrimidine oxygenase: Vapar_4838; flavin reductase: Vapar_4843.
Step 2: (Z)-3-Ureidoacrylate peracid => (Z)-3-Peroxyaminoacrylate. (Z)-3-Ureidoacrylate peracid + H2O <=> (Z)-3-Peroxyaminoacrylate + Carbamate (R09947, EC 3.5.1.110). Catalysed by ureidoacrylate peracid hydrolase: Vapar_4839, Vapar_0804, Vapar_6045.
Step 3: (Z)-3-Peroxyaminoacrylate <=> Aminoacrylate (R09982). Catalysed by aminoacrylate peracid reductase: Vapar_4840.
Step 4: Aminoacrylate => 3-Oxopropanoate. Aminoacrylate + H2O <=> 3-Oxopropanoate + Ammonia (R09983, EC 3.5.1.-). Catalysed by aminoacrylate hydrolase: Vapar_4841.
Step 5: 3-Oxopropanoate => 3-Hydroxypropanoate. 3-Hydroxypropanoate + NADP+ <=> 3-Oxopropanoate + NADPH + H+ (R09289, EC 1.1.1.-). Catalysed by 3-hydroxypropanoate dehydrogenase: Vapar_4842.

Deoxyribonucleotide biosynthesis, ADP/GDP/CDP/UDP => dATP/dGTP/dCTP/dUTP (module M00053, complete in this genome):
Step 1: ADP => dADP. dADP + Thioredoxin disulfide + H2O <=> Thioredoxin + ADP (R02017, EC 1.17.4.1). Catalysed by ribonucleoside-diphosphate reductase alpha chain: Vapar_0956; ribonucleoside-diphosphate reductase beta chain: Vapar_0955.
Step 2: dADP => dATP. ATP + dADP <=> ADP + dATP (R01137, EC 2.7.4.6). Catalysed by nucleoside-diphosphate kinase: Vapar_2183.
Step 3: New starting compound: GDP => dGDP. dGDP + Thioredoxin disulfide + H2O <=> GDP + Thioredoxin (R02019, EC 1.17.4.1). Catalysed by ribonucleoside-diphosphate reductase alpha chain: Vapar_0956; ribonucleoside-diphosphate reductase beta chain: Vapar_0955.
Step 4: dGDP => dGTP. ATP + dGDP <=> ADP + dGTP (R01857, EC 2.7.4.6). Catalysed by nucleoside-diphosphate kinase: Vapar_2183.
Step 5: New starting compound: CDP => dCDP. dCDP + Thioredoxin disulfide + H2O <=> Thioredoxin + CDP (R02024, EC 1.17.4.1). Catalysed by ribonucleoside-diphosphate reductase alpha chain: Vapar_0956; ribonucleoside-diphosphate reductase beta chain: Vapar_0955.
Step 6: dCDP <=> dCTP. ATP + dCDP <=> ADP + dCTP (R02326, EC 2.7.4.6). Catalysed by nucleoside-diphosphate kinase: Vapar_2183.
Step 7: New starting compound: UDP => dUDP. Reaction R02018 (Vapar_0956, Vapar_0955), as in step 1 of module M00938.
Step 8: dUDP <=> dUTP. Reaction R02331 (Vapar_2183), as in step 2 of module M00938.

De novo pyrimidine biosynthesis, glutamine (+ PRPP) => UMP (module M00051, partly present):
Step 1: L-Glutamine => Carbamoyl phosphate. 2 ATP + L-Glutamine + HCO3- + H2O <=> 2 ADP + Orthophosphate + L-Glutamate + Carbamoyl phosphate (R00575, EC 6.3.5.5). Catalysed by carbamoyl-phosphate synthase large subunit: Vapar_2617, Vapar_1935; carbamoyl-phosphate synthase small subunit: Vapar_2615.
Step 2: Carbamoyl phosphate => N-Carbamoyl-L-aspartate. Carbamoyl phosphate + L-Aspartate <=> Orthophosphate + N-Carbamoyl-L-aspartate (R01397, EC 2.1.3.2). Catalysed by aspartate carbamoyltransferase catalytic subunit: Vapar_5513, Vapar_4614.
Step 3: N-Carbamoyl-L-aspartate <=> (S)-Dihydroorotate. (S)-Dihydroorotate + H2O <=> N-Carbamoyl-L-aspartate (R01993, EC 3.5.2.3). Catalysed by dihydroorotase: Vapar_4613, Vapar_0854.
Step 4: (S)-Dihydroorotate <=> Orotate. (S)-Dihydroorotate + Quinone <=> Orotate + Hydroquinone (R01868, EC 1.3.5.2). Catalysed by dihydroorotate dehydrogenase: Vapar_2155.
Step 5: Orotate + 5-Phospho-alpha-D-ribose 1-diphosphate <=> Orotidine 5'-phosphate. Orotidine 5'-phosphate + Diphosphate <=> Orotate + 5-Phospho-alpha-D-ribose 1-diphosphate (R01870, EC 2.4.2.10). Catalysed by orotate phosphoribosyltransferase: Vapar_0278.
Step 6: Orotidine 5'-phosphate => UMP. Orotidine 5'-phosphate <=> UMP + CO2 (R00965, EC 4.1.1.23). Catalysed by orotidine-5'-phosphate decarboxylase: Vapar_5082.

Pyrimidine degradation, uracil => beta-alanine, thymine => 3-aminoisobutanoate (module M00046, partly present):
Step 1: Uracil <=> 5,6-Dihydrouracil. Reaction R00978 or R00977. No gene is listed for this step.
Step 2: 5,6-Dihydrouracil <=> 3-Ureidopropionate. 5,6-Dihydrouracil + H2O <=> 3-Ureidopropionate (R02269, EC 3.5.2.2). Catalysed by dihydropyrimidinase: Vapar_5601, Vapar_6048, Vapar_4277.
Step 3: 3-Ureidopropionate => beta-Alanine. 3-Ureidopropionate + H2O <=> beta-Alanine + CO2 + Ammonia (R00905, EC 3.5.1.6). Catalysed by beta-ureidopropionase / N-carbamoyl-L-amino-acid hydrolase: Vapar_1586, Vapar_3928.
Step 4: New starting compound: Thymine <=> (R)-5,6-Dihydrothymine. Reaction R01415 or R11026. No gene is listed for this step.
Step 5: (R)-5,6-Dihydrothymine <=> (R)-3-Ureidoisobutyrate. (R)-5,6-Dihydrothymine + H2O <=> (R)-3-Ureidoisobutyrate (R03055, EC 3.5.2.2). Catalysed by dihydropyrimidinase: Vapar_5601, Vapar_6048, Vapar_4277.
Step 6: (R)-3-Ureidoisobutyrate => (R)-3-Amino-2-methylpropanoate. (R)-3-Ureidoisobutyrate + H2O <=> (R)-3-Amino-2-methylpropanoate + CO2 + Ammonia (R04666, EC 3.5.1.6). Catalysed by beta-ureidopropionase / N-carbamoyl-L-amino-acid hydrolase: Vapar_1586, Vapar_3928.

Further reactions:
Uracil => UMP. UMP + Diphosphate <=> Uracil + 5-Phospho-alpha-D-ribose 1-diphosphate (R00966, EC 2.4.2.9). Catalysed by uracil phosphoribosyltransferase: Vapar_2661; pyrimidine operon attenuation protein / uracil phosphoribosyltransferase: Vapar_4615.
UMP => Uridine. UMP + H2O <=> Uridine + Orthophosphate (R00963, EC 3.1.3.5). Catalysed by 5'-nucleotidase: Vapar_3482, Vapar_1070; 5'/3'-nucleotidase: Vapar_1797.
Uridine <=> Uracil. Uridine + Orthophosphate <=> Uracil + alpha-D-Ribose 1-phosphate (R01876, EC 2.4.2.2). Catalysed by purine/pyrimidine-nucleoside phosphorylase: Vapar_3765.
dUMP => dUDP. ATP + dUMP <=> ADP + dUDP (R02098, EC 2.7.4.9). Catalysed by dTMP kinase: Vapar_2858.
dUMP => Deoxyuridine. dUMP + H2O <=> Deoxyuridine + Orthophosphate (R02102, EC 3.1.3.5). Catalysed by 5'-nucleotidase: Vapar_3482, Vapar_1070; 5'/3'-nucleotidase: Vapar_1797.
dTMP => Thymidine. dTMP + H2O <=> Thymidine + Orthophosphate (R01569, EC 3.1.3.5). Catalysed by 5'-nucleotidase: Vapar_3482, Vapar_1070; 5'/3'-nucleotidase: Vapar_1797.
Thymidine <=> Thymine + 2-Deoxy-D-ribose 1-phosphate. Thymidine + Orthophosphate <=> Thymine + 2-Deoxy-D-ribose 1-phosphate (R01570, EC 2.4.2.2). Catalysed by purine/pyrimidine-nucleoside phosphorylase: Vapar_3765.
dTTP => dTMP. dTTP + H2O <=> dTMP + Diphosphate (R11323, EC 3.6.1.-). Catalysed by nucleoside triphosphate pyrophosphatase: Vapar_2689.
Ureidoacrylate => Aminoacrylate + Carbamate. Ureidoacrylate + H2O <=> Aminoacrylate + Carbamate (R09980, EC 3.5.1.110). Catalysed by ureidoacrylate peracid hydrolase: Vapar_4839, Vapar_0804, Vapar_6045.
UTP => UMP. UTP + H2O <=> UMP + Diphosphate (R00662, EC 3.6.1.-). Catalysed by nucleoside triphosphate pyrophosphatase: Vapar_2689; UTP pyrophosphatase: Vapar_1408.
CTP => CMP. CTP + H2O <=> CMP + Diphosphate (R00515, EC 3.6.1.-). Catalysed by nucleoside triphosphate pyrophosphatase: Vapar_2689.
Cytosine => Uracil. Cytosine + H2O <=> Uracil + Ammonia (R00974, EC 3.5.4.1). Catalysed by cytosine/creatinine deaminase: Vapar_2654, Vapar_5141, Vapar_4756.
Cytosine <=> Cytidine. Cytidine + Orthophosphate <=> Cytosine + alpha-D-Ribose 1-phosphate (R02296, EC 2.4.2.2). Catalysed by purine/pyrimidine-nucleoside phosphorylase: Vapar_3765.
CMP => Cytidine. CMP + H2O <=> Cytidine + Orthophosphate (R00511, EC 3.1.3.5). Catalysed by 5'-nucleotidase: Vapar_3482, Vapar_1070; 5'/3'-nucleotidase: Vapar_1797.
dCMP => Deoxycytidine. dCMP + H2O <=> Deoxycytidine + Orthophosphate (R01664, EC 3.1.3.5). Catalysed by 5'-nucleotidase: Vapar_3482, Vapar_1070; 5'/3'-nucleotidase: Vapar_1797.
2'-Deoxy-5-hydroxymethylcytidine-5'-diphosphate => 2'-Deoxy-5-hydroxymethylcytidine-5'-triphosphate. 2'-Deoxy-5-hydroxymethylcytidine-5'-diphosphate + ATP <=> 2'-Deoxy-5-hydroxymethylcytidine-5'-triphosphate + ADP (R00139, EC 2.7.4.6). Catalysed by nucleoside-diphosphate kinase: Vapar_2183.
dCTP => dUTP. dCTP + H2O <=> dUTP + Ammonia (R02325, EC 3.5.4.13). Catalysed by dCTP deaminase: Vapar_3880.
5-Methylcytosine => Thymine. 5-Methylcytosine + H2O <=> Thymine + Ammonia (R01411, EC 3.5.4.1). Catalysed by cytosine/creatinine deaminase: Vapar_2654, Vapar_5141, Vapar_4756.
3'-UMP => Uridine. 3'-UMP + H2O <=> Uridine + Orthophosphate (R01877, EC 3.1.3.6). Catalysed by 5'/3'-nucleotidase: Vapar_1797.
3'-CMP => Cytidine. 3'-CMP + H2O <=> Cytidine + Orthophosphate (R02370, EC 3.1.3.6). Catalysed by 5'/3'-nucleotidase: Vapar_1797.

Modules complete in this genome:
Pyrimidine ribonucleotide biosynthesis, UMP => UDP/UTP,CDP/CTP (M00052)
Deoxyribonucleotide biosynthesis, ADP/GDP/CDP/UDP => dATP/dGTP/dCTP/dUTP (M00053)
Pyrimidine deoxyribonucleotide biosynthesis, UDP => dTTP (M00938)
Pyrimidine degradation, uracil => 3-hydroxypropanoate (M00939)
